One subsystem of AGORA2 Lactococcus garvieae 21881, a genome-scale metabolic model of Lactococcus garvieae 21881, version 2.01: 9 reactions and 12 genes.
Reactions are grouped by the subsystem they have in other AGORA2 strains.

1. aspartate-semialdehyde dehydrogenase, EC 1.2.1.11
   L-Aspartate 4-semialdehyde + NADP+ + phosphate <=> 4-Phospho-L-aspartate + H+ + NADPH  (cytoplasm)
   Genes: 998087.5.2041_2.peg

2. aspartate kinase, EC 2.7.2.4
   L-aspartate + ATP <=> 4-Phospho-L-aspartate + ADP  (cytoplasm)
   Genes: 998087.5.2042.peg

3. choline dehydrogenase, EC 1.1.1.-, 1.1.1.1
   Choline + NAD+ => betaine aldehyde + H+ + NADH  (cytoplasm)
   Genes: LG21881_RS0104475 or WP_034999378.1 or WP_029346059.1

4. glycine cleavage complex, EC 2.1.2.10
   S-Aminomethyldihydrolipoylprotein + 5,6,7,8-Tetrahydrofolate => Dihydrolipolprotein + 5,10-Methylenetetrahydrofolate + Ammonium  (cytoplasm)
   Genes: LG21881_RS0107660 or WP_019292360.1

5. glycine-cleavage complex, EC 1.8.1.4
   Dihydrolipolprotein + NAD+ => H+ + Lipoylprotein + NADH  (cytoplasm)
   Genes: WP_019291685.1

6. Glycine Hydroxymethyltransferase, Reversible, EC 2.1.2.1
   L-serine + 5,6,7,8-Tetrahydrofolate <=> Glycine + H2O + 5,10-Methylenetetrahydrofolate  (cytoplasm)
   Genes: 998087.5.1091.peg

7. glycine C-acetyltransferase, EC 2.3.1.29
   Acetyl-CoA + Glycine <=> L-2-amino-3-oxobutanoic acid + CoA  (cytoplasm)
   Genes: 998087.5.253_4.peg

8. L-threonine dehydrogenase, EC 1.1.1.103
   NAD+ + L-threonine => L-2-amino-3-oxobutanoic acid + H+ + NADH  (cytoplasm)
   Genes: 998087.5.254.peg

9. L-Threonine Deaminase, EC 4.3.1.19
   L-threonine => 2-Oxobutanoate + Ammonium  (cytoplasm)
   Genes: 998087.5.252_2.peg

Subsystem: Glycine, serine, alanine, and threonine metabolism